One subsystem of Path2Models BMID000000142385, a genome-scale metabolic model of Ketogulonicigenium vulgare (strain WSH-001): 6 reactions and 11 genes.
The model assigns no subsystems; reactions are grouped by the KEGG pathway of their KEGG reaction, so a group may be only a fragment of its pathway. Arrows are two-way because the pipeline did not curate directions.

- H(+) + ADP + phosphate + UDP-N-acetylmuramoyl-L-alanyl-D-glutamate(4-) <-> UDP-N-acetylmuramoyl-L-alaninate(3-) + ATP + D-glutamate in the intracellular. UDP-N-acetylmuramoyl-L-alanine:D-glutamate ligase(ADP-forming) (EC 6.3.2.9), encoded by KVU_1194.
- L-glutamate <-> D-glutamate in the intracellular. glutamate racemase (EC 5.1.1.3), encoded by KVU_1664.
- H(+) + UDP-N-acetylmuramoyl-L-alaninate(3-) + ADP + phosphate <-> ATP + L-alanine zwitterion + UDP-N-acetyl-alpha-D-muramate in the intracellular. UDP-N-acetylmuramate:L-alanine ligase (ADP-forming) (EC 6.3.2.8), encoded by KVU_1482.
- H2O + L-glutamine zwitterion <-> NH4(+) + L-glutamate in the intracellular. L-Glutamine amidohydrolase (EC 1.4.1.13, 1.4.7.1, 3.5.1.2, 3.5.1.38, 4.3.3.6, 6.3.5.4, 6.3.5.5), encoded by KVU_0291 or KVU_0293 or KVU_1796.
- H2O + NAD(+) + L-glutamate <-> H(+) + NADH(2-) + NH4(+) + 2-oxoglutarate in the intracellular. L-glutamate:NAD+ oxidoreductase (deaminating) (EC 1.4.1.2, 1.4.1.3, 1.4.1.4), encoded by KVU_0685 or KVU_1349 or KVU_1957 or KVU_1959 or KVU_PA0240.
- H2O + NADP(+) + L-glutamate <-> H(+) + NH4(+) + 2-oxoglutarate + NADPH in the intracellular. L-Glutamate:NADP+ oxidoreductase (deaminating) (EC 1.4.1.13, 1.4.1.2, 1.4.1.3, 1.4.1.4), encoded by KVU_0685 or KVU_1349 or KVU_1957 or KVU_1959 or KVU_PA0240.

Subsystem: D-Glutamine and D-glutamate metabolism